Generic genome-scale metabolic model of Homo sapiens (QuantitativeBiology/ai-hackathon-humangem): Serotonin and melatonin biosynthesis
Organism: Homo sapiens
20 reactions and 41 genes.

1. L-tryptophan,tetrahydrobiopterin:oxygen oxidoreductase(5-hydroxylating) (MAR04537), EC 1.14.16.4
   O2 + tetrahydrobiopterin + tryptophan => 4alpha-hydroxytetrahydrobiopterin + 5-hydroxy-L-tryptophan  (cytosol)
   Genes: TPH1 or TPH2
   Rhea 16709; KEGG R07213

2. 5-Hydroxy-L-tryptophan decarboxy-lyase (MAR04545), EC 4.1.1.28
   5-hydroxy-L-tryptophan + H+ => CO2 + serotonin  (cytosol)
   Genes: DDC
   Evidence: PMID 11513473
   Rhea 18534, 18533; KEGG R02701; MetaNetX MNXR151808, MNXR95078

3. acetyl-CoA:aralkylamine N-acetyltransferase (MAR04546), EC 2.3.1.87
   acetyl-CoA + serotonin => CoA + H+ + N-acetyl-serotonin  (cytosol)
   Genes: AANAT
   Rhea 25217; KEGG R02911; MetaNetX MNXR146465

4. S-adenosyl-L-homocysteine:N-acetylserotonin O-methyltransferase (MAR04547), EC 2.1.1.4
   N-acetyl-serotonin + SAM => H+ + melatonin + SAH  (cytosol)
   Genes: ASMT
   Rhea 15573; KEGG R03130; MetaNetX MNXR197872

5. melatonin,NADPH-hemoprotein reductase:oxygen oxidoreductase (MAR04548), EC 1.14.14.1
   6-hydroxymelatonin + H+ <=> hydroxide + melatonin  (cytosol)
   Genes: CYP1B1 or CYP1A1 or CYP1A2
   Evidence: PMID 12044950
   KEGG R03629; MetaNetX MNXR103669

6. hydroxide to melatonin radical conversion (MAR04552)
   hydroxide + melatonin <=> melatonin radical  (cytosol)
   Evidence: PMID 12044950

7. cyclic-3-hydroxymelatonin hydrolysis (MAR04553)
   cyclic-3-hydroxymelatonin + H2O <=> hydroxide + melatonin radical  (cytosol)
   Evidence: PMID 12044950

8. melatonin:oxygen 2,3-dioxygenase (indole-decyclizing) (MAR04550), EC 1.13.11.52
   melatonin + O2 => formyl-N-acetyl-5-methoxykynurenamine  (cytosol)
   Genes: IDO1 or IDO2
   Evidence: PMID 12044950, 12044950
   KEGG R03628; MetaNetX MNXR145570

9. formyl-N-acetyl-5-methoxykynurenamine decarboxylation (MAR04551)
   2 formyl-N-acetyl-5-methoxykynurenamine + H2O2 => CO2 + formate + H+ + 2 N-acetyl-5-methoxykynuramine  (cytosol)
   Evidence: PMID 12044950
   MetaNetX MNXR103674

10. Pictet-Spengler condensation of serotonin with formaldehyde (MAR04554)
   formaldehyde + serotonin => 6-hydroxy-1,2,3,4-tetrahydro-beta-carboline + H2O  (cytosol)
   Evidence: PMID 8891913
   MetaNetX MNXR103616

11. S-Adenosyl-L-methionine:amine N-methyltransferase (MAR04555), EC 2.1.1.49
   SAM + serotonin => H+ + N-methylserotonin + SAH  (cytosol)
   Genes: INMT
   KEGG R02910; MetaNetX MNXR197774

12. S-Adenosyl-L-methionine:amine N-methyltransferase (MAR04556), EC 2.1.1.49
   N-methylserotonin + SAM <=> bufotenine + 2 H+ + SAH  (cytosol)
   Genes: INMT
   KEGG R08537; MetaNetX MNXR150317

13. 5-hydroxytryptamine:oxygen 2,3-dioxygenase (indole-decyclizing) (MAR04557), EC 1.13.11.52
   O2 + serotonin => formyl-5-hydroxykynurenamine  (cytosol)
   Genes: IDO1 or IDO2
   KEGG R02909; MetaNetX MNXR104534

14. 5-Hydroxytryptamine:oxygen oxidoreductase(deaminating)(flavin-containing) (MAR04558), EC 1.4.3.4
   H2O + O2 + serotonin => 5-hydroxyindoleacetaldehyde + H+ + H2O2 + NH3  (cytosol)
   Genes: MAOB or MAOA
   Rhea 69072; KEGG R02908; MetaNetX MNXR95082

15. 5-Hydroxyindoleacetaldehyde:NAD+ oxidoreductase (MAR04559), EC 1.2.1.3
   5-hydroxyindoleacetaldehyde + H2O + NAD+ => 5-hydroxyindoleacetate + 2 H+ + NADH  (cytosol)
   Genes: ALDH3A2 or ALDH2 or ALDH1B1 or ALDH9A1 or ALDH7A1
   Evidence: PMID 8155713, 8605195
   Rhea 31215; KEGG R04903; MetaNetX MNXR149018

16. S-Adenosyl-L-methionine:N-acetylserotonin O-methyltransferase (MAR04564), EC 2.1.1.4
   5-hydroxyindoleacetate + SAM => 5-methoxyindoleacetate + H+ + SAH  (cytosol)
   Genes: ASMT
   KEGG R04905; MetaNetX MNXR149023

17. 5-hydroxyindoleacetaldehyde:oxygen oxidoreductase (MAR04560), EC 1.2.3.1
   5-hydroxyindoleacetaldehyde + H2O + O2 => 5-hydroxyindoleacetate + H+ + H2O2  (cytosol)
   Genes: AOX1
   Evidence: PMID 11569919, 16143537
   KEGG R04904; MetaNetX MNXR149020

18. alcohol dehydrogenase (5-hydroxyindoleacetaldehyde) (MAR04561), EC 1.1.1.1
   5-hydroxyindoleacetaldehyde + H+ + NADPH <=> 5-hydroxytryptophol + NADP+  (cytosol)
   Genes: ADHFE1 or ADH6 or ADH1A or ADH7 or ADH1B or ADH5 or ADH4 or ADH1C
   Evidence: PMID 10336614, 10336614, 10336614
   MetaNetX MNXR103537

19. catechol O-methyltransferase (5-hydroxytryptophol) (MAR04563), EC 2.1.1.6
   5-hydroxytryptophol + SAM => 5-methoxytryptophol + H+ + SAH  (cytosol)
   Genes: COMT or LRRC51
   Evidence: PMID 7743212, 11821057
   MetaNetX MNXR103698

20. 6-hydroxymelatonin-sulfate to 6-hydroxymelatonin conversion (MAR04549), EC 2.8.2.-
   6-hydroxymelatonin-sulfate + H+ <=> 6-hydroxymelatonin + sulfite  (cytosol)
   Genes: NDST1 or CHST10 or SULT4A1 or CHST5 or NDST4 or CHST7 or HS2ST1 or CHST9 or SULT1B1 or GAL3ST4 or SULT1C2 or SULT1A3